One subsystem of BH (cumbof/muODE), a genome-scale metabolic model of an organism or community that the file does not name: 4 reactions and 2 genes.

reaction | equation | compartment | EC | gene rule | PMID
ATP:L-methionine S-adenosyltransferase | H2O + ATP + L-Methionine -> PPi + Phosphate + H+ + S-Adenosyl-L-methionine | cytosol | 2.5.1.6 | CP136423_1_13 | -
S-(5-deoxy-D-ribos-5-yl)-L-homocysteine homocysteine-lyase | H2O + S-Ribosylhomocysteine <-> D-Ribose + Homocysteine | cytosol | 4.4.1.21 | CP136423_1_1873 | -
S-ribosylhomocysteine lyase | S-Ribosylhomocysteine <-> Homocysteine + 4-5-dihydroxy-2-3-pentanedione | cytosol | 4.4.1.21 | CP136423_1_1873 | -
ATP:L-selenomethione S-adenosyltransferase | H2O + ATP + Selenomethionine -> PPi + Phosphate + H+ + Se-Adenosylselenomethionine | cytosol | 2.5.1.6 | CP136423_1_13 | -

Genes: CP136423_1_13, CP136423_1_1873

Subsystem: PWY-6151-GS